One subsystem of B_fragilis_NCTC9343 (cumbof/muODE), a genome-scale metabolic model of an organism or community that the file does not name: 4 reactions and 3 genes.

reaction | equation | compartment | EC | gene rule | PMID
oxaloacetate carboxy-lyase (pyruvate-forming) | H+ + Oxaloacetate → CO2 + Pyruvate | cytosol | 1.1.1.40 | NC_003228_3_2751 or NC_003228_3_3061 or NC_003228_3_3344 | -
D-4-Hydroxy-2-oxoglutarate glyoxylate-lyase | (2R)-2-hydroxy-4-oxopentanedioate ⇌ Pyruvate + Glyoxalate | cytosol | 4.1.1.112 | NC_003228_3_2751 or NC_003228_3_3061 | -
2-Hydroxyethylenedicarboxylate carboxy-lyase (pyruvate-forming) | H+ + enol-Oxaloacetate → CO2 + Pyruvate | cytosol | 4.1.1.112 | NC_003228_3_2751 or NC_003228_3_3061 | -
methyloxaloacetate carboxy-lyase (2-oxobutanoate-forming) | H+ + Methyloxaloacetate → CO2 + 2-Oxobutyrate | cytosol | 4.1.1.112 | NC_003228_3_2751 or NC_003228_3_3061 | -

Genes: NC_003228_3_2751, NC_003228_3_3061, NC_003228_3_3344

Subsystem: protocatechuate degradation I (meta-cleavage pathway)